pyruvate fermentation to isobutanol (engineered) in Nostoc punctiforme
Subsystem of Nostoc-punctiforme (paromita98/RECONSTRUCTION-OF-GENOME-SCALE-METABOLIC-MODEL), a genome-scale metabolic model of Nostoc punctiforme. It holds 36 reactions and 8 genes.

1. Ethanol:NAD+ oxidoreductase (rxn00543_c0), EC 1.1.1.1
   NAD + Ethanol <=> H+ + NADH + Acetaldehyde  (cytosol)
   Genes: NC_010628_1_7714506_7713340

2. Glycerol:NAD+ oxidoreductase (rxn00763_c0), EC 1.1.1.1
   NAD + Glycerol <=> H+ + NADH + D-Glyceraldehyde  (cytosol)
   Genes: NC_010628_1_2990710_2989949 or NC_010628_1_7714506_7713340

3. Retinol:NAD+ oxidoreductase (rxn01530_c0), EC 1.1.1.1
   NAD + Retinol <=> H+ + NADH + Retinal  (cytosol)
   Genes: NC_010628_1_7714506_7713340

4. Propane-1,3-diol:NAD+ 1-oxidoreductase (rxn01710_c0), EC 1.1.1.1
   H+ + NADH + Propanal <=> NAD + Optal  (cytosol)
   Genes: NC_010628_1_7714506_7713340

5. Phenylethylalcohol:NAD+ oxidoreductase (rxn01902_c0), EC 1.1.1.1
   NAD + 2-phenylethanol <=> H+ + NADH + alpha-Tolualdehyde  (cytosol)
   Genes: NC_010628_1_7714506_7713340

6. 4-Hydroxyphenylethanol:NAD+ oxidoreductase (rxn02996_c0), EC 1.1.1.1
   NAD + Tyrosol <=> H+ + NADH + 4-Hydroxyphenylacetaldehyde  (cytosol)
   Genes: NC_010628_1_7714506_7713340

7. rxn03282 (rxn03282_c0), EC 1.1.1.1
   NAD + 5beta-Cholestane-3alpha,7alpha,26-triol <=> H+ + NADH + 3alpha,7alpha-Dihydroxy-5beta-cholestan-26-al  (cytosol)
   Genes: NC_010628_1_7714506_7713340

8. 3,4-Dihydroxyphenylethyleneglycol:NAD+ oxidoreductase (rxn03333_c0), EC 1.1.1.1
   NAD + 3,4-Dihydroxyphenylethyleneglycol <=> H+ + NADH + 3,4-Dihydroxymandelaldehyde  (cytosol)
   Genes: NC_010628_1_7714506_7713340

9. 3-Methylbutanol:NAD(P) oxidoreductase (rxn03955_c0), EC 1.1.1.1
   NAD + Isoamyl alcohol <=> H+ + NADH + 3-Methylbutanal  (cytosol)
   Genes: NC_010628_1_7714506_7713340

10. 1-hydroxymethylnaphthalene:NAD+ oxidoreductase (rxn04726_c0), EC 1.1.1.1
   NAD + 1-Naphthalenemethanol <=> H+ + NADH + 1-Naphthaldehyde  (cytosol)
   Genes: NC_010628_1_7714506_7713340

11. (2-naphthyl)methanol:NAD+ oxidoreductase (rxn04736_c0), EC 1.1.1.1
   NAD + (2-Naphthyl)methanol <=> H+ + NADH + 2-Naphthaldehyde  (cytosol)
   Genes: NC_010628_1_7714506_7713340

12. Trichloroethanol:NAD+ oxidoreductase (rxn04908_c0), EC 1.1.1.1
   H+ + NADH + Chloral hydrate => H2O + NAD + Trichloroethanol  (cytosol)
   Genes: NC_010628_1_7714506_7713340

13. alcophosphamide:NAD+ oxidoreductase (rxn11809_c0), EC 1.1.1.1
   H+ + NADH + Aldophosphamide <=> NAD + Alcophosphamide  (cytosol)
   Genes: NC_010628_1_7714506_7713340

14. 2-phenyl-1,3-propanediol monocarbamate:NAD+ oxidoreductase (rxn11834_c0), EC 1.1.1.1
   NAD + 2-Phenyl-1,3-propanediol monocarbamate <=> H+ + NADH + 3-Carbamoyl-2-phenylpropionaldehyde  (cytosol)
   Genes: NC_010628_1_7714506_7713340

15. 4-hydroxy-5-phenyltetrahydro-1,3-oxazin-2-one:NAD+ oxidoreductase (rxn11838_c0), EC 1.1.1.1
   NAD + 4-Hydroxy-5-phenyltetrahydro-1,3-oxazin-2-one <=> H+ + NADH + 5-Phenyl-1,3-oxazinane-2,4-dione  (cytosol)
   Genes: NC_010628_1_7714506_7713340

16. trans-3-Chloro-2-propene-1-ol:NAD+ oxidoreductase (rxn14054_c0), EC 1.1.1.1
   NAD + trans-3-Chloro-2-propene-1-ol <=> H+ + NADH + 3-Chloroallyl aldehyde  (cytosol)
   Genes: NC_010628_1_7714506_7713340

17. cis-3-Chloro-2-propene-1-ol:NAD+ oxidoreductase (rxn14089_c0), EC 1.1.1.1
   NAD + cis-3-Chloro-2-propene-1-ol <=> H+ + NADH + cis-3-Chloroallyl aldehyde  (cytosol)
   Genes: NC_010628_1_7714506_7713340

18. (R)-2,3-Dihydroxy-3-methylbutanoate:NADP+ oxidoreductase (isomerizing) (rxn15466_c0), EC 1.1.1.86, 1.1.1.89
   NADP + (2R)-2,3-dihydroxy-3-methylbutanoate <=> H+ + NADPH + (2S)-2-hydroxy-2-methyl-3-oxobutanoate  (cytosol)
   Genes: NC_010628_1_4558095_4559087

19. (S)-2-Acetolactate pyruvate-lyase (carboxylating) (rxn15491_c0), EC 2.2.1.6, 4.1.3.18
   TPP + (2S)-2-hydroxy-2-methyl-3-oxobutanoate <=> Pyruvate + 2-Hydroxyethyl-ThPP  (cytosol)
   Genes: NC_010628_1_2128811_2127060 or NC_010628_1_5748961_5747357

20. pyruvate:pyruvate acetaldehydetransferase (decarboxylating) (rxn00003_c0), EC 2.2.1.6, 4.1.3.18
   H+ + 2 Pyruvate => CO2 + ALCTT  (cytosol)
   Genes: NC_010628_1_2128811_2127060 or NC_010628_1_5748961_5747357

21. 2-Acetolactate pyruvate-lyase (carboxylating) (rxn02185_c0), EC 2.2.1.6, 4.1.3.18
   ALCTT + TPP <=> Pyruvate + 2-Hydroxyethyl-ThPP  (cytosol)
   Genes: NC_010628_1_2128811_2127060 or NC_010628_1_5748961_5747357

22. pyruvate:thiamin diphosphate acetaldehydetransferase (decarboxylating) (rxn00011_c0), EC 2.2.1.6, 4.1.3.18
   H+ + Pyruvate + TPP => CO2 + 2-Hydroxyethyl-ThPP  (cytosol)
   Genes: NC_010628_1_2128811_2127060 or NC_010628_1_5748961_5747357 or NC_010628_1_2590894_2592600

23. (S)-2-Aceto-2-hydroxybutanoate pyruvate-lyase (carboxylating) (rxn03194_c0), EC 2.2.1.6, 4.1.3.18
   2-Hydroxyethyl-ThPP + 2-Oxobutyrate <=> TPP + 2-Aceto-2-hydroxybutanoate  (cytosol)
   Genes: NC_010628_1_2128811_2127060 or NC_010628_1_5748961_5747357

24. (S)-2-Aceto-2-hydroxybutanoate:NADP+ oxidoreductase (isomerizing) (rxn03436_c0), EC 1.1.1.86, 1.1.1.89
   2-Aceto-2-hydroxybutanoate <=> (R)-3-Hydroxy-3-methyl-2-oxopentanoate  (cytosol)
   Genes: NC_010628_1_4558095_4559087

25. (R)-2,3-Dihydroxy-3-methylpentanoate:NADP+ oxidoreductase (isomerizing) (rxn03435_c0), EC 1.1.1.86, 1.1.1.89
   NADP + 2,3-Dihydroxy-3-methylvalerate <=> H+ + NADPH + (R)-3-Hydroxy-3-methyl-2-oxopentanoate  (cytosol)
   Genes: NC_010628_1_4558095_4559087

26. ketol-acid reductoisomerase (2-Acetolactate) (rxn08764_c0), EC 1.1.1.86, 1.1.1.89
   H+ + NADPH + 2-Aceto-2-hydroxybutanoate <=> NADP + 2,3-Dihydroxy-3-methylvalerate  (cytosol)
   Genes: NC_010628_1_4558095_4559087

27. (R)-2,3-Dihydroxy-3-methylpentanoate hydro-lyase (rxn03437_c0), EC 4.2.1.9
   2,3-Dihydroxy-3-methylvalerate => H2O + 3MOP  (cytosol)
   Genes: NC_010628_1_4774018_4772348

28. (3S)-3-Methyl-2-oxopentanoate carboxy-lyase (rxn02748_c0), EC 4.1.1.72
   H+ + 3MOP => CO2 + 2-Methylbutanal  (cytosol)
   Genes: NC_010628_1_2590897_2592552

29. dihydroxy-acid dehydratase (2,3-dihydroxy-3-methylpentanoate) (rxn09889_c0), EC 4.2.1.9
   2,3-Dihydroxy-3-methylvalerate => H2O + (R)-2-Oxo-3-methylpentanoate  (cytosol)
   Genes: NC_010628_1_4774018_4772348

30. pyruvate:2-oxobutanoate acetaldehydetransferase (decarboxylating) (rxn08043_c0), EC 2.2.1.6, 4.1.3.18
   H+ + Pyruvate + 2-Oxobutyrate => CO2 + 2-Aceto-2-hydroxybutanoate  (cytosol)
   Genes: NC_010628_1_2128811_2127060 or NC_010628_1_5748961_5747357

31. pyruvate:pyruvate acetaldehydetransferase (decarboxylating) (rxn15021_c0), EC 2.2.1.6, 4.1.3.18
   H+ + 2 Pyruvate => CO2 + (2S)-2-hydroxy-2-methyl-3-oxobutanoate  (cytosol)
   Genes: NC_010628_1_2128811_2127060 or NC_010628_1_5748961_5747357

32. (S)-2-Acetolactate methylmutase (rxn15511_c0), EC 1.1.1.86, 1.1.1.89
   (2S)-2-hydroxy-2-methyl-3-oxobutanoate <=> 2-Oxo-3-hydroxyisovalerate  (cytosol)
   Genes: NC_010628_1_4558095_4559087

33. (R)-2,3-Dihydroxy-3-methylbutanoate:NADP+ oxidoreductase (isomerizing) (rxn03068_c0), EC 1.1.1.86, 1.1.1.89
   NADP + 2,3-Dihydroxy-isovalerate <=> H+ + NADPH + 2-Oxo-3-hydroxyisovalerate  (cytosol)
   Genes: NC_010628_1_4558095_4559087

34. 2,3-Dihydroxy-3-methylbutanoate:NADP+ oxidoreductase (isomerizing) (rxn02186_c0), EC 1.1.1.86, 1.1.1.89
   H+ + ALCTT + NADPH => NADP + 2,3-Dihydroxy-isovalerate  (cytosol)
   Genes: NC_010628_1_4558095_4559087

35. 2,3-Dihydroxy-3-methylbutanoate hydro-lyase (rxn00898_c0), EC 4.2.1.9
   2,3-Dihydroxy-isovalerate => H2O + 3-Methyl-2-oxobutanoate  (cytosol)
   Genes: NC_010628_1_4774018_4772348

36. (R)-2,3-Dihydroxy-3-methylbutanoate hydro-lyase (rxn15467_c0), EC 4.2.1.9
   (2R)-2,3-dihydroxy-3-methylbutanoate => H2O + 3-Methyl-2-oxobutanoate  (cytosol)
   Genes: NC_010628_1_4774018_4772348